Benzoxazinoid biosynthesis in Ralstonia pickettii (strain 12D)
Subsystem of Path2Models BMID000000141290, a genome-scale metabolic model of Ralstonia pickettii (strain 12D). It holds 1 reaction and 3 genes.
The model assigns no subsystems; reactions are grouped by the KEGG pathway of their KEGG reaction, so a group may be only a fragment of its pathway. Arrows are two-way because the pipeline did not curate directions.

1. (1S,2R)-1-C-(indol-3-yl)glycerol 3-phosphate D-glyceraldehyde-3-phosphate-lyase (MNXR5141_i), EC 4.1.2.8, 4.2.1.20
   indole + D-glyceraldehyde 3-phosphate ⇌ (1S,2R)-1-C-(indol-3-yl)glycerol 3-phosphate(2-)  (intracellular)
   Genes: Rpic12D_1811 or MetaCyc_GH9Y_1846_MONOMER or MetaCyc_GH9Y_1844_MONOMER